Pathway: Biosynthesis of amino acids - Dryobates pubescens (Downy woodpecker)
KEGG pathway dpub01230
Organism: Dryobates pubescens (Downy woodpecker) (Eukaryotes > Animals > Birds > other Telluraves)
The steps and any description are KEGG's general ones. This genome's genes are matched to them by orthology.
Class: Pathway map

This map presents a modular architecture of the biosynthesis pathways of twenty amino acids, which may be viewed as consisting of the core part and its extensions. The core part is the KEGG module for conversion of three-carbon compounds from glyceraldehyde-3P to pyruvate, together with the pathways around serine and glycine. This KEGG module is the most conserved one in the KEGG MODULE database and is found in almost all the completely sequenced genomes. The extensions are the pathways containing the reaction modules RM001, RM033, RM032, and RM002 for biosynthesis of branched-chain amino acids (left) and basic amino acids (bottom), and the pathways for biosynthesis of histidine and aromatic amino acids (top right). It is interesting to note that the so-called essential amino acids that cannot be synthesized in human and other organisms generally appear in these extensions. Furthermore, the bottom extension of basic amino acids appears to be most divergent containing multiple pathways for lysine biosynthesis and multiple gene sets for arginine biosynthesis.

Glycolysis, core module involving three-carbon compounds (module M00002, complete in this genome):
1. Glycerone phosphate <=> D-Glyceraldehyde 3-phosphate. D-Glyceraldehyde 3-phosphate <=> Glycerone phosphate (R01015, EC 5.3.1.1). Catalysed by triosephosphate isomerase (TIM): TPI1 (104299451).
2. D-Glyceraldehyde 3-phosphate <=> 3-Phospho-D-glyceroyl phosphate. D-Glyceraldehyde 3-phosphate + Orthophosphate + NAD+ <=> 3-Phospho-D-glyceroyl phosphate + NADH + H+ (R01061, EC 1.2.1.12). Catalysed by glyceraldehyde 3-phosphate dehydrogenase (phosphorylating): GAPDH (104299496).
3. 3-Phospho-D-glyceroyl phosphate <=> 3-Phospho-D-glycerate. ATP + 3-Phospho-D-glycerate <=> ADP + 3-Phospho-D-glyceroyl phosphate (R01512, EC 2.7.2.3). Catalysed by phosphoglycerate kinase: PGK1 (104300141).
4. 3-Phospho-D-glycerate <=> 2-Phospho-D-glycerate. 2-Phospho-D-glycerate <=> 3-Phospho-D-glycerate (R01518, EC 5.4.2.11). Catalysed by 2,3-bisphosphoglycerate-dependent phosphoglycerate mutase: PGAM1 (104307149).
5. 2-Phospho-D-glycerate <=> Phosphoenolpyruvate. 2-Phospho-D-glycerate <=> Phosphoenolpyruvate + H2O (R00658, EC 4.2.1.11). Catalysed by enolase 1/2/3: ENO2 (104299452), ENO1 (104305865); enolase 4: ENO4 (104299175).
6. Phosphoenolpyruvate => Pyruvate. ATP + Pyruvate <=> ADP + Phosphoenolpyruvate (R00200, EC 2.7.1.40). Catalysed by pyruvate kinase: PKM (104297178).

Urea cycle (module M00029, complete in this genome):
1. Ammonia => Carbamoyl phosphate. 2 ATP + Ammonia + CO2 + H2O <=> 2 ADP + Orthophosphate + Carbamoyl phosphate (R00149, EC 6.3.4.16). Catalysed by carbamoyl-phosphate synthase (ammonia): CPS1 (104299635).
2. Carbamoyl phosphate + L-Ornithine => L-Citrulline. Carbamoyl phosphate + L-Ornithine <=> Orthophosphate + L-Citrulline (R01398, EC 2.1.3.3). Catalysed by ornithine carbamoyltransferase: OTC (104303555).
3. L-Citrulline + L-Aspartate => N-(L-Arginino)succinate. ATP + L-Citrulline + L-Aspartate <=> AMP + Diphosphate + N-(L-Arginino)succinate (R01954, EC 6.3.4.5). Catalysed by argininosuccinate synthase: ASS1 (104296450).
4. N-(L-Arginino)succinate => L-Arginine + Fumarate. N-(L-Arginino)succinate <=> Fumarate + L-Arginine (R01086, EC 4.3.2.1). Catalysed by argininosuccinate lyase: 104302818, 104302819.
5. L-Arginine => L-Ornithine + Urea. L-Arginine + H2O <=> L-Ornithine + Urea (R00551, EC 3.5.3.1). Catalysed by arginase: ARG2 (104297303).

Serine biosynthesis, glycerate-3P => serine (module M00020, complete in this genome):
1. 3-Phospho-D-glycerate <=> 3-Phosphonooxypyruvate. 3-Phospho-D-glycerate + NAD+ <=> 3-Phosphonooxypyruvate + NADH + H+ (R01513, EC 1.1.1.95). Catalysed by D-3-phosphoglycerate dehydrogenase / 2-oxoglutarate reductase: PHGDH (104298218).
2. 3-Phosphonooxypyruvate <=> O-Phospho-L-serine. O-Phospho-L-serine + 2-Oxoglutarate <=> 3-Phosphonooxypyruvate + L-Glutamate (R04173, EC 2.6.1.52). Catalysed by phosphoserine aminotransferase: PSAT1 (104302101).
3. O-Phospho-L-serine => L-Serine. O-Phospho-L-serine + H2O <=> L-Serine + Orthophosphate (R00582, EC 3.1.3.3). Catalysed by phosphoserine phosphatase: PSPH (104302747).

Proline biosynthesis, glutamate => proline (module M00015, complete in this genome):
1. L-Glutamate => L-Glutamyl 5-phosphate. ATP + L-Glutamate <=> ADP + L-Glutamyl 5-phosphate (R00239, EC 2.7.2.11). Catalysed by delta-1-pyrroline-5-carboxylate synthetase: ALDH18A1 (104309137).
2. L-Glutamyl 5-phosphate => L-Glutamate 5-semialdehyde. L-Glutamate 5-semialdehyde + Orthophosphate + NADP+ <=> L-Glutamyl 5-phosphate + NADPH + H+ (R03313, EC 1.2.1.41). Catalysed by delta-1-pyrroline-5-carboxylate synthetase: ALDH18A1.
3. L-Glutamate 5-semialdehyde => (S)-1-Pyrroline-5-carboxylate. L-Glutamate 5-semialdehyde <=> (S)-1-Pyrroline-5-carboxylate + H2O (R03314). Non-enzymatic.
4. (S)-1-Pyrroline-5-carboxylate => L-Proline. L-Proline + NADP+ <=> (S)-1-Pyrroline-5-carboxylate + NADPH + H+ (R01251, EC 1.5.1.2). Catalysed by pyrroline-5-carboxylate reductase: PYCR1 (104297883), PYCR3 (104299407).

Cysteine biosynthesis, homocysteine + serine => cysteine (module M00338, complete in this genome):
1. L-Serine + L-Homocysteine => L-Cystathionine. L-Serine + L-Homocysteine <=> L-Cystathionine + H2O (R01290, EC 4.2.1.22). Catalysed by cystathionine beta-synthase: 104305033, 104305034.
2. L-Cystathionine => L-Cysteine. L-Cystathionine + H2O <=> L-Cysteine + Ammonia + 2-Oxobutanoate (R01001, EC 4.4.1.1). Catalysed by cystathionine gamma-lyase: CTH (104309477).

Pentose phosphate pathway, non-oxidative phase, fructose-6P => ribose-5P (module M00007, partly present):
1. D-Fructose 6-phosphate + D-Glyceraldehyde 3-phosphate <=> D-Erythrose 4-phosphate + D-Xylulose 5-phosphate (R01067, EC 2.2.1.1). Catalysed by transketolase: TKT (104300384).
2. D-Erythrose 4-phosphate + D-Fructose 6-phosphate <=> Sedoheptulose 7-phosphate + D-Glyceraldehyde 3-phosphate. Sedoheptulose 7-phosphate + D-Glyceraldehyde 3-phosphate <=> D-Erythrose 4-phosphate + D-Fructose 6-phosphate (R08575, EC 2.2.1.2). Catalysed by transaldolase: TALDO1 (104299823).
3. Sedoheptulose 7-phosphate + D-Glyceraldehyde 3-phosphate <=> D-Ribose 5-phosphate + D-Xylulose 5-phosphate (R01641, EC 2.2.1.1). Catalysed by transketolase: TKT.
4. D-Xylulose 5-phosphate <=> D-Ribulose 5-phosphate. D-Ribulose 5-phosphate <=> D-Xylulose 5-phosphate (R01529, EC 5.1.3.1). Catalysed by ribulose-phosphate 3-epimerase: RPE (104298415).
5. D-Ribulose 5-phosphate <=> D-Ribose 5-phosphate. Reaction R01056. No gene is listed for this step.

Citrate cycle, first carbon oxidation, oxaloacetate => 2-oxoglutarate (module M00010, partly present):
1. Oxaloacetate + Acetyl-CoA => Citrate. Reaction R00351. No gene is listed for this step.
2. Citrate => Isocitrate. Citrate <=> cis-Aconitate + H2O (R01325, EC 4.2.1.3). Catalysed by aconitate hydratase: ACO1 (104300059), ACO2 (104302081). Then: Isocitrate <=> cis-Aconitate + H2O (R01900, EC 4.2.1.3). Catalysed by aconitate hydratase: ACO1, ACO2. Alternatively: Citrate <=> Isocitrate (R01324, EC 4.2.1.3). Catalysed by aconitate hydratase: ACO1, ACO2.
3. Isocitrate => 2-Oxoglutarate. Isocitrate + NADP+ <=> Oxalosuccinate + NADPH + H+ (R01899, EC 1.1.1.42). Catalysed by isocitrate dehydrogenase: IDH2 (104297375), IDH1 (104298934). Then: Oxalosuccinate <=> 2-Oxoglutarate + CO2 (R00268, EC 1.1.1.42). Catalysed by isocitrate dehydrogenase: IDH2, IDH1. Alternatively: Isocitrate + NADP+ <=> 2-Oxoglutarate + CO2 + NADPH + H+ (R00267, EC 1.1.1.42). Catalysed by isocitrate dehydrogenase: IDH2, IDH1. Alternatively: Isocitrate + NAD+ <=> 2-Oxoglutarate + CO2 + NADH + H+ (R00709, EC 1.1.1.41). Catalysed by isocitrate dehydrogenase (NAD+): IDH3A (104297642), IDH3B (104308817).

Further reactions:
3-Methyl-2-oxobutanoic acid <=> L-Valine. L-Valine + 2-Oxoglutarate <=> 3-Methyl-2-oxobutanoic acid + L-Glutamate (R01214, EC 2.6.1.42). Catalysed by branched-chain amino acid aminotransferase: BCAT1 (104305336).
(S)-3-Methyl-2-oxopentanoic acid <=> L-Isoleucine. L-Isoleucine + 2-Oxoglutarate <=> (S)-3-Methyl-2-oxopentanoic acid + L-Glutamate (R02199, EC 2.6.1.42). Catalysed by branched-chain amino acid aminotransferase: BCAT1.
L-Homocysteine => L-Methionine. 5-Methyltetrahydrofolate + L-Homocysteine <=> Tetrahydrofolate + L-Methionine (R00946, EC 2.1.1.13). Catalysed by 5-methyltetrahydrofolate--homocysteine methyltransferase: MTR (104304555).
L-Threonine => 2-Oxobutanoate. L-Threonine <=> 2-Oxobutanoate + Ammonia (R00996, EC 4.3.1.19). Catalysed by threonine dehydratase: 104298839; L-serine/L-threonine ammonia-lyase: SDSL (104308549).
L-Methionine => S-Adenosyl-L-methionine. Orthophosphate + Diphosphate + S-Adenosyl-L-methionine <=> ATP + L-Methionine + H2O (R00177, EC 2.5.1.6). Catalysed by S-adenosylmethionine synthetase: MAT2B (104301852), MAT2A (104305629), 104307687, MAT1A (104307816).
N-Acetylornithine => L-Ornithine. N-Acetylornithine + H2O <=> Acetate + L-Ornithine (R00669, EC 3.5.1.14). Catalysed by aminoacylase: ACY1 (104305438).
D-Fructose 6-phosphate <=> D-Fructose 1,6-bisphosphate. ATP + D-Fructose 6-phosphate <=> ADP + D-Fructose 1,6-bisphosphate (R00756, EC 2.7.1.11). Catalysed by 6-phosphofructokinase 1: PFKP (104297056), PFKL (104302394).
D-Fructose 1,6-bisphosphate <=> D-Glyceraldehyde 3-phosphate. D-Fructose 1,6-bisphosphate <=> Glycerone phosphate + D-Glyceraldehyde 3-phosphate (R01068, EC 4.1.2.13). Catalysed by fructose-bisphosphate aldolase, class I: ALDOC (104302768), ALDOB (104304804).
Phenylpyruvate => L-Phenylalanine. L-Phenylalanine + 2-Oxoglutarate <=> Phenylpyruvate + L-Glutamate (R00694, EC 2.6.1.1). Catalysed by aspartate aminotransferase, cytoplasmic: GOT1 (104307136); aspartate aminotransferase, mitochondrial: GOT2 (104304639).
3-(4-Hydroxyphenyl)pyruvate => L-Tyrosine. L-Tyrosine + 2-Oxoglutarate <=> 3-(4-Hydroxyphenyl)pyruvate + L-Glutamate (R00734, EC 2.6.1.1). Catalysed by aspartate aminotransferase, cytoplasmic: GOT1; aspartate aminotransferase, mitochondrial: GOT2.
D-Ribose 5-phosphate => 5-Phospho-alpha-D-ribose 1-diphosphate. ATP + D-Ribose 5-phosphate <=> AMP + 5-Phospho-alpha-D-ribose 1-diphosphate (R01049, EC 2.7.6.1). Catalysed by ribose-phosphate pyrophosphokinase: PRPS2 (104297071), PRPS1 (104306382).
L-Aspartate <=> Oxaloacetate. L-Aspartate + 2-Oxoglutarate <=> Oxaloacetate + L-Glutamate (R00355, EC 2.6.1.1). Catalysed by aspartate aminotransferase, cytoplasmic: GOT1; aspartate aminotransferase, mitochondrial: GOT2.
L-Aspartate => L-Asparagine. ATP + L-Aspartate + L-Glutamine + H2O <=> AMP + Diphosphate + L-Asparagine + L-Glutamate (R00578, EC 6.3.5.4). Catalysed by asparagine synthase (glutamine-hydrolysing): ASNS (104303167).
L-Glutamate => L-Glutamine. ATP + L-Glutamate + Ammonia <=> ADP + Orthophosphate + L-Glutamine (R00253, EC 6.3.1.2). Catalysed by glutamine synthetase: 104296982, GLUL (104301531).
L-Threonine <=> Glycine. L-Threonine <=> Glycine + Acetaldehyde (R00751, EC 4.1.2.48). Catalysed by threonine aldolase: 104297973.
Glycine <=> L-Serine. 5,10-Methylenetetrahydrofolate + Glycine + H2O <=> Tetrahydrofolate + L-Serine (R00945, EC 2.1.2.1). Catalysed by glycine hydroxymethyltransferase: SHMT1 (104296805).
L-Serine => Pyruvate. L-Serine <=> Pyruvate + Ammonia (R00220, EC 4.3.1.17, 4.3.1.19). Catalysed by threonine dehydratase: 104298839; L-serine/L-threonine ammonia-lyase: SDSL.
2-Oxoglutarate <=> L-Glutamate. L-Alanine + 2-Oxoglutarate <=> Pyruvate + L-Glutamate (R00258, EC 2.6.1.2). Catalysed by alanine transaminase: GPT (104300691), GPT2 (104305784).
(S)-1-Pyrroline-5-carboxylate => L-Proline. L-Proline + NAD+ <=> (S)-1-Pyrroline-5-carboxylate + NADH + H+ (R01248, EC 1.5.1.2). Catalysed by pyrroline-5-carboxylate reductase: PYCR1, PYCR3.
L-Phenylalanine => L-Tyrosine. Tetrahydrobiopterin + L-Phenylalanine + Oxygen <=> Dihydrobiopterin + L-Tyrosine + H2O (R01795, EC 1.14.16.1). Catalysed by phenylalanine-4-hydroxylase: PAH (104307292).
L-Leucine <=> 4-Methyl-2-oxopentanoate. L-Leucine + 2-Oxoglutarate <=> 4-Methyl-2-oxopentanoate + L-Glutamate (R01090, EC 2.6.1.42). Catalysed by branched-chain amino acid aminotransferase: BCAT1.

Modules complete in this genome:
Serine biosynthesis, glycerate-3P => serine (M00020)
Urea cycle (M00029)
Cysteine biosynthesis, homocysteine + serine => cysteine (M00338)
Glycolysis, core module involving three-carbon compounds (M00002)
PRPP biosynthesis, ribose-5P => PRPP (M00005)
Proline biosynthesis, glutamate => proline (M00015)
Arginine biosynthesis, ornithine => arginine (M00844)
